A KEGG organism pathway
Organism: Amaranthus tricolor (tampala) (Eukaryotes > Plants > Eudicots > Amaranth family) (part 8 of 13)
Derived from the reference map by orthology, which does not show that the pathway is active here.

Further reactions:
Phosphatidyl-N-dimethylethanolamine <=> Phosphatidylcholine. S-Adenosyl-L-methionine + Phosphatidyl-N-dimethylethanolamine <=> S-Adenosyl-L-homocysteine + Phosphatidylcholine (R01320, EC 2.1.1.71). Catalysed by phosphatidyl-N-methylethanolamine N-methyltransferase: 130806419.
L-Glutamate 5-semialdehyde <=> L-Glutamate. L-Glutamate 5-semialdehyde + NADP+ + H2O <=> L-Glutamate + NADPH + H+ (R13148, EC 1.2.1.88). Catalysed by 1-pyrroline-5-carboxylate dehydrogenase: 130797947.
N-Acetyl-D-glucosamine <=> N-Acetyl-D-glucosamine 6-phosphate. ATP + N-Acetyl-D-glucosamine <=> ADP + N-Acetyl-D-glucosamine 6-phosphate (R01201, EC 2.7.1.59). Catalysed by N-acetylglucosamine kinase: 130816135.
D-Mannose <=> D-Mannose 6-phosphate. ATP + D-Mannose <=> ADP + D-Mannose 6-phosphate (R01326, EC 2.7.1.1). Catalysed by hexokinase: 130796696, 130800134, 130800141, 130810308, 130815825.
Lactosylceramide <=> Globotriaosylceramide. UDP-D-galactose + Lactosylceramide <=> UDP + Globotriaosylceramide (R05960, EC 2.4.1.228). Catalysed by lactosylceramide 4-alpha-galactosyltransferase: 130805746, 130806373, 130815079, 130825970.
UDP-glucuronate <=> UDP-D-galacturonate (R01385, EC 5.1.3.6). Catalysed by UDP-glucuronate 4-epimerase: 130804313, 130810570, 130815520, 130824128, 130825493.
Hexadecanoic acid <=> Palmitoyl-CoA. ATP + Hexadecanoic acid + CoA <=> AMP + Palmitoyl-CoA + Diphosphate (R01280, EC 6.2.1.3). Catalysed by long-chain-fatty-acid---CoA ligase: 130799585, 130799896, 130800856, 130806034, 130809607, 130809862, 130814508, 130818990, 130828356.
Ubiquinone + NADH + H+ => Ubiquinol + NAD+. Ubiquinone + NADH + H+ + 4 H+ <=> Ubiquinol + NAD+ + 4 H+ (R11945, EC 7.1.1.2). Catalysed by NADH-ubiquinone oxidoreductase chain 3: 130827025; NADH-ubiquinone oxidoreductase chain 4: 130827000, 130827078; NADH-ubiquinone oxidoreductase chain 5: 130827033; NADH-ubiquinone oxidoreductase chain 6: 130827072; NADH dehydrogenase (ubiquinone) Fe-S protein 1: 130801808, 130801809; NADH dehydrogenase (ubiquinone) Fe-S protein 2: 130827039; NADH dehydrogenase (ubiquinone) Fe-S protein 3: 130827019, 130827020, 130827050; NADH dehydrogenase (ubiquinone) Fe-S protein 7: 130804279; NADH dehydrogenase (ubiquinone) Fe-S protein 8: 130806486, 130828845; NADH dehydrogenase (ubiquinone) flavoprotein 1: 130808209, 130821807; NADH dehydrogenase (ubiquinone) flavoprotein 2: 130798566; NAD(P)H-quinone oxidoreductase subunit 1: 130805901, ndhA (73918860); NAD(P)H-quinone oxidoreductase subunit 2: 130802124, ndhB (73918838), ndhB (73918875); NAD(P)H-quinone oxidoreductase subunit 3: 130797912, ndhC (73918793); NAD(P)H-quinone oxidoreductase subunit 4: 130797873, 130802092, 130802093, 130805616, 130808671, 130811489, 130826999, ndhD (73918855); NAD(P)H-quinone oxidoreductase subunit 4L: ndhE (73918857); NAD(P)H-quinone oxidoreductase subunit 5: 130802312, 130802544, 130802545, 130802549, 130810776, 130810889, 130811476, 130826583, ndhF (73918851); NAD(P)H-quinone oxidoreductase subunit 6: 130797868, 130802075, 130802076, 130808669, 130811478, 130826981, ndhG (73918858); NAD(P)H-quinone oxidoreductase subunit H: 130803193, 130807632, 130821471, ndhH (73918861); NAD(P)H-quinone oxidoreductase subunit I: 130810807, 130826982, 130828692, ndhI (73918859); NAD(P)H-quinone oxidoreductase subunit J: 130797911, 130802079, 130805532, 130811141, 130811457, 130820219, 130824010, 130826984, ndhJ (73918791); NAD(P)H-quinone oxidoreductase subunit K: 130797908, 130802547, 130811475, 130820218, 130827063, 130827093, ndhK (73918792).
Ubiquinone + Succinate <=> Ubiquinol + Fumarate (R13223, EC 1.3.5.1). Catalysed by succinate dehydrogenase (ubiquinone) flavoprotein subunit: 130807412, 130820825; succinate dehydrogenase (ubiquinone) iron-sulfur subunit: 130805210, 130806716, 130808408.
D-Ribose 5-phosphate <=> 5-Phospho-alpha-D-ribose 1-diphosphate. ATP + D-Ribose 5-phosphate <=> AMP + 5-Phospho-alpha-D-ribose 1-diphosphate (R01049, EC 2.7.6.1). Catalysed by ribose-phosphate pyrophosphokinase: 130800733, 130809733.
(Glc)3 (GlcNAc)2 (Man)9 (PP-Dol)1 + Protein asparagine <=> Dolichyl diphosphate + (Glc)3 (GlcNAc)2 (Man)9 (Asn)1. Protein asparagine + G00008 <=> Dolichyl diphosphate + G00009 (R05976, EC 2.4.99.18). Catalysed by dolichyl-diphosphooligosaccharide---protein glycosyltransferase: 130814673, 130824373; dolichyl-diphosphooligosaccharide---protein glycosyltransferase subunit 1 (ribophorin I): 130799011, 130802663; dolichyl-diphosphooligosaccharide---protein glycosyltransferase subunit 2 (ribophorin II): 130810293; dolichyl-diphosphooligosaccharide---protein glycosyltransferase subunit DAD1/OST2: 130800492; dolichyl-diphosphooligosaccharide---protein glycosyltransferase subunit DDOST/WBP1: 130807785, 130828584.
ADP + Orthophosphate <=> ATP + H2O. ATP + H2O <=> ADP + Orthophosphate (R00086, EC 3.6.1.15, 3.6.1.5). Catalysed by apyrase: 130809085, 130814537; nucleoside-triphosphatase: 130800402; apyrase: 130797756.
Plastoquinol + Oxidized plastocyanin => Plastoquinone + Reduced plastocyanin. Plastoquinol + 2 Oxidized plastocyanin + 2 H+ <=> Plastoquinone + 2 Reduced plastocyanin + 4 H+ (R03817, EC 7.1.1.6). Catalysed by cytochrome b6-f complex iron-sulfur subunit: 130805741, 130806342.
Plastoquinone + H2O => Plastoquinol + Oxygen. 2 H2O + 2 Plastoquinone + 4 hn <=> Oxygen + 2 Plastoquinol (R09503, EC 1.10.3.9). Catalysed by photosystem II P680 reaction center D1 protein: 130797578, 130802064, 130814913, 130826595, 130826598, 130826605, 130826966, psbA (73918751); photosystem II P680 reaction center D2 protein: 130801094, psbD (73918776).
Reduced plastocyanin + Oxidized ferredoxin => Oxidized plastocyanin + Reduced ferredoxin. Reduced plastocyanin + Oxidized ferredoxin + hn <=> Oxidized plastocyanin + Reduced ferredoxin (R09542, EC 1.97.1.12). Catalysed by photosystem I P700 chlorophyll a apoprotein A1: 130802050, 130802051, psaA (73918784); photosystem I P700 chlorophyll a apoprotein A2: 130802052, psaB (73918783); photosystem I iron-sulfur center: psaC (73918856).
D-Ribose 5-phosphate + D-Glyceraldehyde 3-phosphate + L-Glutamine <=> Pyridoxal phosphate. D-Ribose 5-phosphate + D-Glyceraldehyde 3-phosphate + L-Glutamine <=> Pyridoxal phosphate + L-Glutamate + 3 H2O + Orthophosphate (R10089, EC 4.3.3.6). Catalysed by pyridoxal 5'-phosphate synthase pdxS subunit: 130813980, 130814253, 130827280; pyridoxal 5'-phosphate synthase pdxT subunit: 130806004.
L-Lysine <=> N6-(L-1,3-Dicarboxypropyl)-L-lysine. N6-(L-1,3-Dicarboxypropyl)-L-lysine + NADP+ + H2O <=> L-Lysine + 2-Oxoglutarate + NADPH + H+ (R00716, EC 1.5.1.8). Catalysed by alpha-aminoadipic semialdehyde synthase: 130816174.
N6-(L-1,3-Dicarboxypropyl)-L-lysine <=> L-2-Aminoadipate 6-semialdehyde. N6-(L-1,3-Dicarboxypropyl)-L-lysine + NAD+ + H2O <=> L-Glutamate + L-2-Aminoadipate 6-semialdehyde + NADH + H+ (R02313, EC 1.5.1.9). Catalysed by alpha-aminoadipic semialdehyde synthase: 130816174.
L-2-Aminoadipate 6-semialdehyde <=> L-2-Aminoadipate. L-2-Aminoadipate 6-semialdehyde + NAD+ + H2O <=> L-2-Aminoadipate + NADH + H+ (R03102, EC 1.2.1.31). Catalysed by aldehyde dehydrogenase family 7 member A1: 130813767.
L-2-Aminoadipate 6-semialdehyde <=> L-2-Aminoadipate. L-2-Aminoadipate 6-semialdehyde + NADP+ + H2O <=> L-2-Aminoadipate + NADPH + H+ (R03103, EC 1.2.1.31). Catalysed by aldehyde dehydrogenase family 7 member A1: 130813767.
2-Oxoadipate <=> Glutaryl-CoA. 2-Oxoadipate + CoA + NAD+ <=> Glutaryl-CoA + CO2 + NADH + H+ (R01933, EC 1.2.1.-). Catalysed by dihydrolipoyl dehydrogenase: 130804390, 130804408, 130811506; 2-oxoglutarate dehydrogenase E2 component (dihydrolipoamide succinyltransferase): 130815428, 130818279, 130824535.
Malonyl-[acyl-carrier protein] + Hexadecanoyl-[acp] <=> 3-Oxostearoyl-[acp]. Hexadecanoyl-[acp] + Malonyl-[acyl-carrier protein] <=> 3-Oxostearoyl-[acp] + Acyl-carrier protein + CO2 (R07762, EC 2.3.1.179). Catalysed by 3-oxoacyl-[acyl-carrier-protein] synthase II: 130806089, 130814499, 130814944, 130823835, 130824132.
3-Oxostearoyl-[acp] <=> (3R)-3-Hydroxyoctadecanoyl-[acyl-carrier protein]. 3-Oxostearoyl-[acp] + NADPH + H+ <=> (3R)-3-Hydroxyoctadecanoyl-[acyl-carrier protein] + NADP+ (R07763, EC 1.1.1.100). Catalysed by 3-oxoacyl-[acyl-carrier protein] reductase: 130821448, 130825965, 130825966.
(3R)-3-Hydroxyoctadecanoyl-[acyl-carrier protein] <=> (2E)-Octadecenoyl-[acp]. (3R)-3-Hydroxyoctadecanoyl-[acyl-carrier protein] <=> (2E)-Octadecenoyl-[acp] + H2O (R07764, EC 2.3.1.-, 4.2.1.-). Catalysed by 3-hydroxyacyl-[acyl-carrier-protein] dehydratase: 130805051.
(2E)-Octadecenoyl-[acp] <=> Octadecanoyl-[acyl-carrier protein]. (2E)-Octadecenoyl-[acp] + NADH + H+ <=> Octadecanoyl-[acyl-carrier protein] + NAD+ (R07765, EC 1.3.1.9). Catalysed by enoyl-[acyl-carrier protein] reductase I: 130796880, 130817400.
Octadecanoyl-[acyl-carrier protein] <=> Octadecanoic acid. Octadecanoyl-[acyl-carrier protein] + H2O <=> Acyl-carrier protein + Octadecanoic acid (R08163, EC 3.1.2.14). Catalysed by fatty acyl-ACP thioesterase A: 130813062, 130827427.
Octanoyl-[acp] <=> Octanoic acid. Octanoyl-[acp] + H2O <=> Acyl-carrier protein + Octanoic acid (R08157, EC 3.1.2.21). Catalysed by fatty acyl-ACP thioesterase B: 130798165, 130812636, 130815246, 130824560.
Decanoyl-[acp] <=> Decanoic acid. Decanoyl-[acp] + H2O <=> Acyl-carrier protein + Decanoic acid (R08158, EC 3.1.2.21). Catalysed by fatty acyl-ACP thioesterase B: 130798165, 130812636, 130815246, 130824560.
Tetradecanoyl-[acp] <=> Tetradecanoic acid. Tetradecanoyl-[acp] + H2O <=> Acyl-carrier protein + Tetradecanoic acid (R08159, EC 3.1.2.14). Catalysed by fatty acyl-ACP thioesterase B: 130798165, 130812636, 130815246, 130824560.
Hexadecanoyl-[acp] <=> Hexadecanoic acid. Hexadecanoyl-[acp] + H2O <=> Acyl-carrier protein + Hexadecanoic acid (R01706, EC 3.1.2.14). Catalysed by fatty acyl-ACP thioesterase B: 130798165, 130812636, 130815246, 130824560.
Hexadecanoic acid <=> Palmitoyl-CoA. Palmitoyl-CoA + H2O <=> CoA + Hexadecanoic acid (R01274, EC 3.1.2.2, 3.1.2.22). Catalysed by acyl-coenzyme A thioesterase 1/2/4: 130811305; palmitoyl-protein thioesterase: 130800712, 130800714.
Palmitoyl-CoA + Retinol <=> CoA + Retinyl palmitate (R02367, EC 2.3.1.76). Catalysed by diacylglycerol O-acyltransferase 1: 130824417.
Retinol <=> Retinal. Retinol + NAD+ <=> Retinal + NADH + H+ (R02124, EC 1.1.1.1). Catalysed by alcohol dehydrogenase: 130824381; S-(hydroxymethyl)glutathione dehydrogenase / alcohol dehydrogenase: 130797442, 130797443, 130813185, 130827720.
Links beta-Carotene and Zeaxanthin. beta-Carotene + 4 Reduced ferredoxin + 2 H+ + 2 Oxygen <=> Zeaxanthin + 4 Oxidized ferredoxin + 2 H2O (R09747, EC 1.14.15.24). Catalysed by beta-carotene 3-hydroxylase: 130806171.
Links Retinol and Retinyl ester. Acyl-CoA + Retinol <=> CoA + Retinyl ester (R02366, EC 2.3.1.76). Catalysed by diacylglycerol O-acyltransferase 1: 130824417.
11-cis-Retinol <=> 11-cis-Retinyl palmitate. Palmitoyl-CoA + 11-cis-Retinol <=> CoA + 11-cis-Retinyl palmitate (R08381, EC 2.3.1.76). Catalysed by diacylglycerol O-acyltransferase 1: 130824417.
Retinol <=> Retinal. Retinol + NADP+ <=> Retinal + NADPH + H+ (R08379, EC 1.1.1.300, 1.1.1.-). Catalysed by dehydrogenase/reductase SDR family member 4: 130814963, 130823771.
Hexadecanoic acid <=> 16-Hydroxypalmitate. Hexadecanoic acid + [Reduced NADPH---hemoprotein reductase] + Oxygen <=> 16-Hydroxypalmitate + [Oxidized NADPH---hemoprotein reductase] + H2O (R09451, EC 1.14.14.80, 1.14.-.-). Catalysed by fatty acid omega-hydroxylase: 130811327; long-chain fatty acid omega-monooxygenase: 130820869.
CoA <=> Acyl-carrier protein. CoA + Apo-[acyl-carrier protein] <=> Adenosine 3',5'-bisphosphate + Acyl-carrier protein (R01625, EC 2.7.8.-). Catalysed by 4'-phosphopantetheinyl transferase: 130812657.
Pantetheine 4'-phosphate <=> Dephospho-CoA. Dephospho-CoA + H2O <=> Pantetheine 4'-phosphate + AMP (R03036, EC 3.6.1.9). Catalysed by ectonucleotide pyrophosphatase/phosphodiesterase family member 1/3: 130814907, 130824432.
Hexadecanoyl-[acp] <=> Hexadecenoyl-[acyl-carrier protein]. Hexadecanoyl-[acp] + 2 Reduced ferredoxin + Oxygen + 2 H+ <=> Hexadecenoyl-[acyl-carrier protein] + 2 Oxidized ferredoxin + 2 H2O (R08161, EC 1.14.19.2). Catalysed by acyl-[acyl-carrier protein] desaturase: 130797039, 130817911, 130826343.
Hexadecenoyl-[acyl-carrier protein] <=> (9Z)-Hexadecenoic acid. Hexadecenoyl-[acyl-carrier protein] + H2O <=> Acyl-carrier protein + (9Z)-Hexadecenoic acid (R08162, EC 3.1.2.14). Catalysed by fatty acyl-ACP thioesterase A: 130813062, 130827427.
Acetyl-CoA <=> Malonyl-CoA. Malonyl-CoA <=> Acetyl-CoA + CO2 (R00233, EC 4.1.1.9). Catalysed by malonyl-CoA decarboxylase: 130814779.
Malonyl-CoA <=> Very-long-chain 3-oxoacyl-CoA. Very-long-chain acyl-CoA + Malonyl-CoA <=> Very-long-chain 3-oxoacyl-CoA + CO2 + CoA (R10825, EC 2.3.1.199). Catalysed by 3-ketoacyl-CoA synthase: 130798021, 130798254, 130801173, 130801599, 130802298, 130802398, 130803272, 130804296, 130804686, 130806481, 130807007, 130807008, 130807009, 130807476, 130810998, 130812906, 130813257, 130814177, 130814880, 130823401, 130823961, 130824038, 130827816, 130828782, 130828881.
Acetoacetyl-CoA <=> (S)-3-Hydroxybutanoyl-CoA. (S)-3-Hydroxybutanoyl-CoA + NADP+ <=> Acetoacetyl-CoA + NADPH + H+ (R01976, EC 1.1.1.157). Catalysed by 3-hydroxybutyryl-CoA dehydrogenase: 130817639.
beta-Sitosterol <=> Stigmasterol. beta-Sitosterol + NADPH + H+ + Oxygen <=> Stigmasterol + NADP+ + 2 H2O (R07489, EC 1.14.19.41). Catalysed by sterol 22-desaturase: 130814489, 130823996.
Episterol <=> 5,7,24(28)-Ergostatrienol. Episterol + 2 Ferrocytochrome b5 + Oxygen + 2 H+ <=> 5,7,24(28)-Ergostatrienol + 2 Ferricytochrome b5 + 2 H2O (R07505). Catalysed by Delta7-sterol 5-desaturase: 130802273, 130825795, 130825948.
24-Methylenecholesterol <=> 24-epi-Campesterol. 24-Methylenecholesterol + NADPH + H+ <=> 24-epi-Campesterol + NADP+ (R11096, EC 1.3.1.-). Catalysed by Delta24-sterol reductase: 130806205.
24-epi-Campesterol <=> Brassicasterol. 24-epi-Campesterol + NADPH + H+ + Oxygen <=> Brassicasterol + NADP+ + 2 H2O (R11097, EC 1.14.19.41). Catalysed by sterol 22-desaturase: 130814489, 130823996.
Carnosine <=> beta-Alanyl-N(pi)-methyl-L-histidine. S-Adenosyl-L-methionine + Carnosine <=> S-Adenosyl-L-homocysteine + beta-Alanyl-N(pi)-methyl-L-histidine (R02144, EC 2.1.1.22). Catalysed by carnosine N-methyltransferase: 130803058.
Methylmalonate <=> (R)-Methylmalonyl-CoA. Methylmalonate + CoA + ATP <=> (R)-Methylmalonyl-CoA + AMP + Diphosphate (R03383, EC 6.2.1.-). Catalysed by malonyl-CoA/methylmalonyl-CoA synthetase: 130813855.
Propanoyl-CoA <=> 2-Methylacetoacetyl-CoA. Propanoyl-CoA + Acetyl-CoA <=> CoA + 2-Methylacetoacetyl-CoA (R00927, EC 2.3.1.16). Catalysed by acetyl-CoA acyltransferase 1: 130813140, 130827900.
Propanoyl-CoA <=> Enzyme N6-(S-propyldihydrolipoyl)lysine. Propanoyl-CoA + Enzyme N6-(dihydrolipoyl)lysine <=> CoA + Enzyme N6-(S-propyldihydrolipoyl)lysine (R10998, EC 2.3.1.168). Catalysed by 2-oxoisovalerate dehydrogenase E2 component (dihydrolipoyl transacylase): 130817795.
2,5-Dichloro-4-oxohex-2-enedioate <=> 2,5-Dichloro-carboxymethylenebut-2-en-4-olide. 2,5-Dichloro-carboxymethylenebut-2-en-4-olide + H2O <=> 2,5-Dichloro-4-oxohex-2-enedioate (R06835, EC 3.1.1.45). Catalysed by carboxymethylenebutenolidase: 130797370.
L-Glutamate <=> L-Glutamine. L-Glutamine + H2O <=> L-Glutamate + Ammonia (R00256, EC 6.3.5.5). Catalysed by carbamoyl-phosphate synthase large subunit: 130810359; carbamoyl-phosphate synthase small subunit: 130827124.
2-Oxoglutaramate <=> 2-Oxoglutarate. 2-Oxoglutaramate + H2O <=> 2-Oxoglutarate + Ammonia (R00269, EC 3.5.1.3). Catalysed by omega-amidase: 130804042, 130813744.
2-Oxoglutarate <=> L-Glutamate. 2 L-Glutamate + NAD+ <=> L-Glutamine + 2-Oxoglutarate + NADH + H+ (R00093, EC 1.4.1.14). Catalysed by glutamate synthase (NADH): 130806671.
L-Glutamate <=> (S)-1-Pyrroline-5-carboxylate. (S)-1-Pyrroline-5-carboxylate + NAD+ + 2 H2O <=> L-Glutamate + NADH + H+ (R00707, EC 1.2.1.88). Catalysed by 1-pyrroline-5-carboxylate dehydrogenase: 130797947.
2-Oxoglutarate <=> L-Glutamate. L-Glutamate + NAD+ + H2O <=> 2-Oxoglutarate + Ammonia + NADH + H+ (R00243, EC 1.4.1.3). Catalysed by glutamate dehydrogenase (NAD(P)+): 130825026, 130826666.
Glyoxylate <=> Glycolate. Glycolate + NADP+ <=> Glyoxylate + NADPH + H+ (R00465, EC 1.1.1.79). Catalysed by glyoxylate/hydroxypyruvate reductase: 130803886, 130809850; glyoxylate/succinic semialdehyde reductase: 130798493, 130813237.
(4R)-4-Hydroxy-2-oxoglutarate <=> L-erythro-4-Hydroxyglutamate. L-erythro-4-Hydroxyglutamate + 2-Oxoglutarate <=> (4R)-4-Hydroxy-2-oxoglutarate + L-Glutamate (R05052, EC 2.6.1.1). Catalysed by aspartate aminotransferase, chloroplastic: 130804649; aspartate aminotransferase, cytoplasmic: 130802846, 130814968; aspartate aminotransferase, mitochondrial: 130806227.
L-erythro-4-Hydroxyglutamate <=> L-1-Pyrroline-3-hydroxy-5-carboxylate. L-1-Pyrroline-3-hydroxy-5-carboxylate + NAD+ + 2 H2O <=> L-erythro-4-Hydroxyglutamate + NADH + H+ (R04444, EC 1.2.1.88). Catalysed by 1-pyrroline-5-carboxylate dehydrogenase: 130797947.
L-erythro-4-Hydroxyglutamate <=> L-1-Pyrroline-3-hydroxy-5-carboxylate. L-1-Pyrroline-3-hydroxy-5-carboxylate + NADP+ + 2 H2O <=> L-erythro-4-Hydroxyglutamate + NADPH + H+ (R04445, EC 1.2.1.88). Catalysed by 1-pyrroline-5-carboxylate dehydrogenase: 130797947.
L-erythro-4-Hydroxyglutamate <=> L-4-Hydroxyglutamate semialdehyde. L-erythro-4-Hydroxyglutamate + NADH + H+ <=> L-4-Hydroxyglutamate semialdehyde + NAD+ + H2O (R05051, EC 1.2.1.88). Catalysed by 1-pyrroline-5-carboxylate dehydrogenase: 130797947.
L-Serine + Glyoxylate <=> Glycine + Hydroxypyruvate. L-Serine + Pyruvate <=> Hydroxypyruvate + L-Alanine (R00585, EC 2.6.1.51). Catalysed by alanine-glyoxylate transaminase / serine-glyoxylate transaminase / serine-pyruvate transaminase: 130828152.
Pyridoxine <=> Pyridoxine phosphate. ATP + Pyridoxine <=> ADP + Pyridoxine phosphate (R01909, EC 2.7.1.35). Catalysed by pyridoxine kinase: 130802240, 130804318.
Pyridoxine <=> Pyridoxine phosphate. Pyridoxine + Orthophosphate <=> Pyridoxine phosphate + H2O (R01911, EC 3.1.3.74). Catalysed by pyridoxal phosphate phosphatase PHOSPHO2: 130800601, 130800627, 130801730, 130806914, 130813437, 130815493.
Glycine <=> L-Threonine. L-Threonine <=> Glycine + Acetaldehyde (R00751, EC 4.1.2.48). Catalysed by threonine aldolase: 130818799, 130828278, 130828279.
Hydrogen cyanide + L-Cysteine <=> 3-Cyano-L-alanine. L-Cysteine + Hydrogen cyanide <=> Hydrogen sulfide + 3-Cyano-L-alanine (R03524, EC 4.4.1.9). Catalysed by L-3-cyanoalanine synthase/ cysteine synthase: 130811333.
3-Cyano-L-alanine <=> L-Aspartate. 3-Cyano-L-alanine + 2 H2O <=> L-Aspartate + Ammonia (R00486, EC 3.5.5.4). Catalysed by beta-cyano-L-alanine hydratase/nitrilase: 130812714.
Acetate <=> Acetyl adenylate. ATP + Acetate <=> Diphosphate + Acetyl adenylate (R00316, EC 6.2.1.1). Catalysed by acetyl-CoA synthetase: 130809185, 130820453; acetate/butyrate---CoA ligase: 130820244.
Acetyl adenylate <=> Acetyl-CoA. Acetyl adenylate + CoA <=> AMP + Acetyl-CoA (R00236, EC 6.2.1.1). Catalysed by acetyl-CoA synthetase: 130809185, 130820453; acetate/butyrate---CoA ligase: 130820244.
Acetaldehyde <=> Acetate. Acetaldehyde + NAD+ + H2O <=> Acetate + NADH + H+ (R00710, EC 1.2.1.3). Catalysed by aldehyde dehydrogenase (NAD+): 130800133, 130807550, 130807561, 130810381, 130820295, 130828166, 130828910; aldehyde dehydrogenase family 7 member A1: 130813767.
(R)-Lactate <=> Methylglyoxal. (R)-Lactate <=> Methylglyoxal + H2O (R09796, EC 4.2.1.130). Catalysed by D-lactate dehydratase: 130817341.
Pyruvate <=> (R)-Lactate. (R)-Lactate + 2 Ferricytochrome c <=> Pyruvate + 2 Ferrocytochrome c + 2 H+ (R00197, EC 1.1.2.4). Catalysed by D-lactate dehydrogenase (cytochrome): 130799989.
Acetyl phosphate <=> Acetate. Acetyl phosphate + H2O <=> Acetate + Orthophosphate (R00317, EC 3.6.1.7). Catalysed by acylphosphatase: 130813355.
Pyruvate <=> Acetyl-CoA. Pyruvate + CoA + NAD+ <=> Acetyl-CoA + CO2 + NADH + H+ (R00209, EC 1.2.1.104). Catalysed by pyruvate dehydrogenase E1 component subunit alpha: 130807683, 130810206, 130820965; pyruvate dehydrogenase E1 component subunit beta: 130798784, 130800293, 130816064, 130820592; dihydrolipoyl dehydrogenase: 130804390, 130804408, 130811506; pyruvate dehydrogenase E2 component (dihydrolipoyllysine-residue acetyltransferase): 130807469, 130809912, 130810146, 130810271.
Pyruvate <=> (S)-Lactate. (S)-Lactate + NAD+ <=> Pyruvate + NADH + H+ (R00703, EC 1.1.1.27). Catalysed by L-lactate dehydrogenase: 130799838, 130804039.
Pyruvate <=> L-Cysteine. L-Cysteine + H2O <=> Hydrogen sulfide + Pyruvate + Ammonia (R00782, EC 4.4.1.13, 4.4.1.28). Catalysed by cysteine-S-conjugate beta-lyase: 130815546; L-cysteine desulfhydrase: 130828433.
L-Cystine <=> Thiocysteine. L-Cystine + H2O <=> Pyruvate + Ammonia + Thiocysteine (R02408, EC 4.4.1.13). Catalysed by cysteine-S-conjugate beta-lyase: 130815546.
L-Cysteate <=> 3-Sulfopyruvate. L-Cysteate + 2-Oxoglutarate <=> 3-Sulfopyruvate + L-Glutamate (R02433, EC 2.6.1.1). Catalysed by aspartate aminotransferase, chloroplastic: 130804649; aspartate aminotransferase, cytoplasmic: 130802846, 130814968; aspartate aminotransferase, mitochondrial: 130806227.
Pyruvate <=> Mercaptopyruvate. Mercaptopyruvate + Thioredoxin <=> Hydrogen sulfide + Pyruvate + Thioredoxin disulfide (R03105, EC 2.8.1.2). Catalysed by thiosulfate/3-mercaptopyruvate sulfurtransferase: 130804122.
D-Cysteine <=> Pyruvate. D-Cysteine + H2O <=> Hydrogen sulfide + Ammonia + Pyruvate (R01874, EC 4.4.1.15). Catalysed by D-cysteine desulfhydrase: 130814469, 130821243.
3-Sulfinylpyruvate <=> 3-Sulfino-L-alanine. 3-Sulfino-L-alanine + 2-Oxoglutarate <=> 3-Sulfinylpyruvate + L-Glutamate (R02619, EC 2.6.1.1). Catalysed by aspartate aminotransferase, chloroplastic: 130804649; aspartate aminotransferase, cytoplasmic: 130802846, 130814968; aspartate aminotransferase, mitochondrial: 130806227.
L-Cysteine + [Enzyme]-cysteine <=> [Enzyme]-S-sulfanylcysteine. [Enzyme]-cysteine + L-Cysteine <=> [Enzyme]-S-sulfanylcysteine + L-Alanine (R07460, EC 2.8.1.7). Catalysed by cysteine desulfurase: 130807361.
3-Sulfino-L-alanine <=> Hypotaurine. 3-Sulfino-L-alanine <=> Hypotaurine + CO2 (R02466, EC 4.1.1.15). Catalysed by glutamate decarboxylase: 130799269, 130801267, 130805050, 130820555, 130823126, 130823128, 130824387.
Taurine <=> L-Cysteate. L-Cysteate <=> Taurine + CO2 (R01682, EC 4.1.1.15). Catalysed by glutamate decarboxylase: 130799269, 130801267, 130805050, 130820555, 130823126, 130823128, 130824387.
Hypotaurine <=> Taurine. Hypotaurine + NADPH + H+ + Oxygen <=> Taurine + NADP+ + H2O (R12959, EC 1.8.1.-). Catalysed by dimethylaniline monooxygenase (N-oxide forming) / hypotaurine monooxygenase: 130797413, 130797701, 130797725, 130800060, 130805371, 130823705.
Mercaptopyruvate <=> L-Cysteine. L-Cysteine + 2-Oxoglutarate <=> Mercaptopyruvate + Glutamate (R00896, EC 2.6.1.1). Catalysed by aspartate aminotransferase, chloroplastic: 130804649; aspartate aminotransferase, cytoplasmic: 130802846, 130814968; aspartate aminotransferase, mitochondrial: 130806227.
Phosphoenolpyruvate <=> Pyruvate. Nucleoside triphosphate + Pyruvate <=> NDP + Phosphoenolpyruvate (R02320, EC 2.7.1.40). Catalysed by pyruvate kinase: 130798558, 130799169, 130806512, 130812658, 130813769, 130817628, 130825257, 130826134, 130826761.
Oxaloacetate <=> L-Aspartate. L-Aspartate + H2O + Oxygen <=> Oxaloacetate + Ammonia + Hydrogen peroxide (R00357, EC 1.4.3.16). Catalysed by L-aspartate oxidase: 130818755.
Glyoxylate <=> Glycolate. Glycolate + NAD+ <=> Glyoxylate + NADH + H+ (R00717, EC 1.1.1.29). Catalysed by glycerate dehydrogenase: 130798715, 130805246.
2-Oxoglutarate <=> Succinyl-CoA. 2-Oxoglutarate + CoA + NAD+ <=> Succinyl-CoA + CO2 + NADH + H+ (R08549, EC 1.2.1.105). Catalysed by 2-oxoglutarate dehydrogenase E1 component: 130806495, 130828751; dihydrolipoyl dehydrogenase: 130804390, 130804408, 130811506; 2-oxoglutarate dehydrogenase E2 component (dihydrolipoamide succinyltransferase): 130815428, 130818279, 130824535.
trans,trans-Farnesyl diphosphate <=> delta-Cadinene. trans,trans-Farnesyl diphosphate <=> delta-Cadinene + Diphosphate (R02311, EC 4.2.3.13). Catalysed by (+)-delta-cadinene synthase: 130818277.
trans,trans-Farnesyl diphosphate <=> Squalene. 2 trans,trans-Farnesyl diphosphate + NADPH + H+ <=> Squalene + 2 Diphosphate + NADP+ (R06223, EC 2.5.1.21). Catalysed by farnesyl-diphosphate farnesyltransferase: 130821625.
trans,trans-Farnesyl diphosphate <=> Nerolidol. trans,trans-Farnesyl diphosphate + H2O <=> Nerolidol + Diphosphate (R08374, EC 4.2.3.48). Catalysed by (3S,6E)-nerolidol synthase: 130815872, 130815873, 130815874.
Lanosterol <=> 4,4-Dimethyl-5alpha-cholesta-8,14,24-trien-3beta-ol. Lanosterol + 6 Reduced ferredoxin + 6 H+ + 3 Oxygen <=> 4,4-Dimethyl-5alpha-cholesta-8,14,24-trien-3beta-ol + Formate + 6 Oxidized ferredoxin + 4 H2O (R12323, EC 1.14.15.36). Catalysed by sterol 14alpha-demethylase: 130798023, 130798024.
Zymosterol <=> 5alpha-Cholesta-7,24-dien-3beta-ol (R04804, EC 5.3.3.5). Catalysed by cholestenol Delta-isomerase: 130815529, 130815990, 130828213.
Desmosterol <=> Cholesterol. Cholesterol + NADP+ <=> Desmosterol + H+ + NADPH (R01457, EC 1.3.1.72). Catalysed by Delta24-sterol reductase: 130806205.
7-Dehydrodesmosterol <=> 7-Dehydrocholesterol. 7-Dehydrodesmosterol + NADPH + H+ <=> 7-Dehydrocholesterol + NADP+ (R07507, EC 1.3.1.72). Catalysed by Delta24-sterol reductase: 130806205.
Lathosterol <=> 5alpha-Cholesta-7,24-dien-3beta-ol. Lathosterol + NADP+ <=> 5alpha-Cholesta-7,24-dien-3beta-ol + NADPH + H+ (R05703, EC 1.3.1.72). Catalysed by Delta24-sterol reductase: 130806205.
2-Methylpropanoyl-CoA <=> 2-Methylprop-2-enoyl-CoA. 2-Methylpropanoyl-CoA + Acceptor <=> 2-Methylprop-2-enoyl-CoA + Reduced acceptor (R02661, EC 1.3.8.7). Catalysed by acyl-CoA dehydrogenase: 130817706.
2-Methylprop-2-enoyl-CoA <=> (S)-3-Hydroxyisobutyryl-CoA. 2-Methylprop-2-enoyl-CoA + H2O <=> (S)-3-Hydroxyisobutyryl-CoA (R04224, EC 4.2.1.17). Catalysed by enoyl-CoA hydratase: 130825223.
(S)-3-Hydroxyisobutyryl-CoA <=> (S)-3-Hydroxyisobutyrate. (S)-3-Hydroxyisobutyryl-CoA + H2O <=> CoA + (S)-3-Hydroxyisobutyrate (R05064, EC 3.1.2.4). Catalysed by 3-hydroxyisobutyryl-CoA hydrolase: 130802904, 130804466, 130804621, 130814737, 130824565, 130826753.
(S)-3-Hydroxyisobutyrate <=> (S)-Methylmalonate semialdehyde. (S)-3-Hydroxyisobutyrate + NAD+ <=> (S)-Methylmalonate semialdehyde + NADH + H+ (R05066, EC 1.1.1.31). Catalysed by 3-hydroxyisobutyrate dehydrogenase: 130808965, 130815823, 130815824; 3-hydroxyisobutyrate/3-hydroxypropionate dehydrogenase: 130823881.
(S)-Methylmalonate semialdehyde <=> Propanoyl-CoA. (S)-Methylmalonate semialdehyde + CoA + NAD+ <=> Propanoyl-CoA + CO2 + NADH + H+ (R00935, EC 1.2.1.27). Catalysed by malonate-semialdehyde dehydrogenase (acetylating) / methylmalonate-semialdehyde dehydrogenase: 130806353.
(S)-Methylmalonate semialdehyde <=> Methylmalonate. (S)-Methylmalonate semialdehyde + NAD+ + H2O <=> Methylmalonate + NADH + H+ (R03869, EC 1.2.1.3). Catalysed by aldehyde dehydrogenase (NAD+): 130800133, 130807550, 130807561, 130810381, 130820295, 130828166, 130828910; aldehyde dehydrogenase family 7 member A1: 130813767.
2-Methylpropanoyl-CoA <=> [Dihydrolipoyllysine-residue (2-methylpropanoyl)transferase] S-(2-methylpropanoyl)dihydrolipoyllysine. 2-Methylpropanoyl-CoA + Enzyme N6-(dihydrolipoyl)lysine <=> CoA + [Dihydrolipoyllysine-residue (2-methylpropanoyl)transferase] S-(2-methylpropanoyl)dihydrolipoyllysine (R02662, EC 2.3.1.168). Catalysed by 2-oxoisovalerate dehydrogenase E2 component (dihydrolipoyl transacylase): 130817795.
(9Z,12Z,15Z)-Octadecatrienoic acid <=> Phosphatidylcholine. Phosphatidylcholine + H2O <=> 1-Acyl-sn-glycero-3-phosphocholine + (9Z,12Z,15Z)-Octadecatrienoic acid (R07859, EC 3.1.1.4). Catalysed by secretory phospholipase A2: 130824471; TAG lipase / steryl ester hydrolase / phospholipase A2 / LPA acyltransferase: 130820573, 130825704.
Phosphatidylcholine <=> Phosphatidate. Phosphatidylcholine + H2O <=> Phosphatidate + Choline (R01310, EC 3.1.4.4). Catalysed by phospholipase D1/2: 130797490, 130797941, 130803246, 130804101, 130804890, 130804891, 130808827, 130809839, 130811911, 130812634, 130814941, 130817351, 130817730, 130820736; phospholipase D3/4: 130817486.
(9Z,12Z,15Z)-Octadecatrienoic acid <=> Phosphatidylcholine. Phosphatidylcholine + H2O <=> 2-Acyl-sn-glycero-3-phosphocholine + (9Z,12Z,15Z)-Octadecatrienoic acid (R07860, EC 3.1.1.32). Catalysed by phospholipase A1: 130797027, 130823808.
Phenylpyruvate <=> 2-Hydroxyphenylacetate. Phenylpyruvate + Oxygen <=> 2-Hydroxyphenylacetate + CO2 (R01372, EC 1.13.11.27). Catalysed by 4-hydroxyphenylpyruvate dioxygenase: 130800400, 130802891.
Phenylpyruvate <=> 2-Hydroxy-3-phenylpropenoate (R01378, EC 5.3.2.1). Catalysed by phenylpyruvate tautomerase: 130803626, 130827673.
2-Phenylacetamide <=> Phenylacetic acid. 2-Phenylacetamide + H2O <=> Phenylacetic acid + Ammonia (R02540, EC 3.5.1.4). Catalysed by amidase: 130797274, 130818919, 130828085.

The pathway described above: Metabolic pathways - Amaranthus tricolor (tampala)
KEGG pathway atri01100
